Diacylglycerol O-acyltransferase 1 (gene DGAT1, UniProt O75907, HMDBP00243, locus 8q24.3); also called ACAT-related gene product 1, Diglyceride acyltransferase, Acyl-CoA retinol O-fatty-acyltransferase, ARAT, Retinol O-fatty-acyltransferase (part 94 of 114)

Organism: Homo sapiens

Associated metabolites
TG(20:0/18:1(9Z)/20:3(5Z,8Z,11Z)); TG(20:0/18:1(9Z)/22:1(13Z)); TG(20:0/18:1(9Z)/24:1(15Z)); TG(20:0/18:1(9Z)/18:2(9Z,12Z)); TG(20:0/18:1(9Z)/18:3(6Z,9Z,12Z)); TG(20:0/18:1(9Z)/20:2n6); TG(20:0/18:1(9Z)/20:3n6); TG(20:0/18:1(9Z)/20:4(5Z,8Z,11Z,14Z)); TG(20:0/18:1(9Z)/22:2(13Z,16Z)); TG(20:0/18:1(9Z)/22:4(7Z,10Z,13Z,16Z)); TG(20:0/18:1(9Z)/22:5(4Z,7Z,10Z,13Z,16Z)); TG(20:0/18:1(9Z)/18:3(9Z,12Z,15Z)); TG(20:0/18:1(9Z)/18:4(6Z,9Z,12Z,15Z)); TG(20:0/18:1(9Z)/20:4(8Z,11Z,14Z,17Z)); TG(20:0/18:1(9Z)/20:5(5Z,8Z,11Z,14Z,17Z)); TG(20:0/18:1(9Z)/22:5(7Z,10Z,13Z,16Z,19Z)); TG(20:0/18:1(9Z)/22:6(4Z,7Z,10Z,13Z,16Z,19Z)); TG(20:0/18:1(9Z)/O-18:0); TG(20:0/20:1(11Z)/20:0); TG(20:0/20:1(11Z)/22:0); TG(20:0/20:1(11Z)/24:0); TG(20:0/20:1(11Z)/14:1(9Z)); TG(20:0/20:1(11Z)/16:1(9Z)); TG(20:0/20:1(11Z)/18:1(11Z)); TG(20:0/20:1(11Z)/18:1(9Z)); TG(20:0/20:1(11Z)/20:3(5Z,8Z,11Z)); TG(20:0/20:1(11Z)/22:1(13Z)); TG(20:0/20:1(11Z)/24:1(15Z)); TG(20:0/20:1(11Z)/18:2(9Z,12Z)); TG(20:0/20:1(11Z)/18:3(6Z,9Z,12Z)); TG(20:0/20:1(11Z)/20:2n6); TG(20:0/20:1(11Z)/20:3n6); TG(20:0/20:1(11Z)/22:2(13Z,16Z)); TG(20:0/20:1(11Z)/22:4(7Z,10Z,13Z,16Z)); TG(20:0/20:1(11Z)/22:5(4Z,7Z,10Z,13Z,16Z)); TG(20:0/20:1(11Z)/18:3(9Z,12Z,15Z)); TG(20:0/20:1(11Z)/18:4(6Z,9Z,12Z,15Z)); TG(20:0/20:1(11Z)/20:4(8Z,11Z,14Z,17Z)); TG(20:0/20:1(11Z)/20:5(5Z,8Z,11Z,14Z,17Z)); TG(20:0/20:1(11Z)/22:5(7Z,10Z,13Z,16Z,19Z)); TG(20:0/20:1(11Z)/22:6(4Z,7Z,10Z,13Z,16Z,19Z)); TG(20:0/20:1(11Z)/O-18:0); TG(20:0/20:3(5Z,8Z,11Z)/20:0); TG(20:0/20:3(5Z,8Z,11Z)/22:0); TG(20:0/20:3(5Z,8Z,11Z)/24:0); TG(20:0/20:3(5Z,8Z,11Z)/14:1(9Z)); TG(20:0/20:3(5Z,8Z,11Z)/16:1(9Z)); TG(20:0/20:3(5Z,8Z,11Z)/18:1(11Z)); TG(20:0/20:3(5Z,8Z,11Z)/18:1(9Z)); TG(20:0/20:3(5Z,8Z,11Z)/20:1(11Z)); TG(20:0/20:3(5Z,8Z,11Z)/20:3(5Z,8Z,11Z)); TG(20:0/20:3(5Z,8Z,11Z)/22:1(13Z)); TG(20:0/20:3(5Z,8Z,11Z)/24:1(15Z)); TG(20:0/20:3(5Z,8Z,11Z)/18:2(9Z,12Z)); TG(20:0/20:3(5Z,8Z,11Z)/18:3(6Z,9Z,12Z)); TG(20:0/20:3(5Z,8Z,11Z)/20:2n6); TG(20:0/20:3(5Z,8Z,11Z)/20:3n6); TG(20:0/20:3(5Z,8Z,11Z)/20:4(5Z,8Z,11Z,14Z)); TG(20:0/20:3(5Z,8Z,11Z)/22:2(13Z,16Z)); TG(20:0/20:3(5Z,8Z,11Z)/22:4(7Z,10Z,13Z,16Z)); TG(20:0/20:3(5Z,8Z,11Z)/22:5(4Z,7Z,10Z,13Z,16Z)); TG(20:0/20:3(5Z,8Z,11Z)/18:3(9Z,12Z,15Z)); TG(20:0/20:3(5Z,8Z,11Z)/18:4(6Z,9Z,12Z,15Z)); TG(20:0/20:3(5Z,8Z,11Z)/20:4(8Z,11Z,14Z,17Z)); TG(20:0/20:3(5Z,8Z,11Z)/20:5(5Z,8Z,11Z,14Z,17Z)); TG(20:0/20:3(5Z,8Z,11Z)/22:5(7Z,10Z,13Z,16Z,19Z)); TG(20:0/20:3(5Z,8Z,11Z)/22:6(4Z,7Z,10Z,13Z,16Z,19Z)); TG(20:0/20:3(5Z,8Z,11Z)/O-18:0); TG(20:0/22:1(13Z)/20:0); TG(20:0/22:1(13Z)/22:0); TG(20:0/22:1(13Z)/24:0); TG(20:0/22:1(13Z)/14:1(9Z)); TG(20:0/22:1(13Z)/16:1(9Z)); TG(20:0/22:1(13Z)/18:1(11Z)); TG(20:0/22:1(13Z)/18:1(9Z)); TG(20:0/22:1(13Z)/20:1(11Z)); TG(20:0/22:1(13Z)/20:3(5Z,8Z,11Z)); TG(20:0/22:1(13Z)/22:1(13Z)); TG(20:0/22:1(13Z)/24:1(15Z)); TG(20:0/22:1(13Z)/18:2(9Z,12Z)); TG(20:0/22:1(13Z)/18:3(6Z,9Z,12Z)); TG(20:0/22:1(13Z)/20:2n6); TG(20:0/22:1(13Z)/20:3n6); TG(20:0/22:1(13Z)/20:4(5Z,8Z,11Z,14Z)); TG(20:0/22:1(13Z)/22:2(13Z,16Z)); TG(20:0/22:1(13Z)/22:4(7Z,10Z,13Z,16Z)); TG(20:0/22:1(13Z)/22:5(4Z,7Z,10Z,13Z,16Z)); TG(20:0/22:1(13Z)/18:3(9Z,12Z,15Z)); TG(20:0/22:1(13Z)/18:4(6Z,9Z,12Z,15Z)); TG(20:0/22:1(13Z)/20:4(8Z,11Z,14Z,17Z)); TG(20:0/22:1(13Z)/20:5(5Z,8Z,11Z,14Z,17Z)); TG(20:0/22:1(13Z)/22:5(7Z,10Z,13Z,16Z,19Z)); TG(20:0/22:1(13Z)/22:6(4Z,7Z,10Z,13Z,16Z,19Z)); TG(20:0/22:1(13Z)/O-18:0); TG(20:0/24:1(15Z)/20:0); TG(20:0/24:1(15Z)/22:0); TG(20:0/24:1(15Z)/24:0); TG(20:0/24:1(15Z)/14:1(9Z)); TG(20:0/24:1(15Z)/16:1(9Z)); TG(20:0/24:1(15Z)/18:1(11Z)); TG(20:0/24:1(15Z)/18:1(9Z)); TG(20:0/24:1(15Z)/20:1(11Z)); TG(20:0/24:1(15Z)/20:3(5Z,8Z,11Z)); TG(20:0/24:1(15Z)/22:1(13Z)); TG(20:0/24:1(15Z)/24:1(15Z)); TG(20:0/24:1(15Z)/18:2(9Z,12Z)); TG(20:0/24:1(15Z)/18:3(6Z,9Z,12Z)); TG(20:0/24:1(15Z)/20:2n6); TG(20:0/24:1(15Z)/20:3n6); TG(20:0/24:1(15Z)/20:4(5Z,8Z,11Z,14Z)); TG(20:0/24:1(15Z)/22:2(13Z,16Z)); TG(20:0/24:1(15Z)/22:4(7Z,10Z,13Z,16Z)); TG(20:0/24:1(15Z)/22:5(4Z,7Z,10Z,13Z,16Z)); TG(20:0/24:1(15Z)/18:3(9Z,12Z,15Z)); TG(20:0/24:1(15Z)/18:4(6Z,9Z,12Z,15Z)); TG(20:0/24:1(15Z)/20:4(8Z,11Z,14Z,17Z)); TG(20:0/24:1(15Z)/20:5(5Z,8Z,11Z,14Z,17Z)); TG(20:0/24:1(15Z)/22:5(7Z,10Z,13Z,16Z,19Z)); TG(20:0/24:1(15Z)/22:6(4Z,7Z,10Z,13Z,16Z,19Z)); TG(20:0/24:1(15Z)/O-18:0); TG(20:0/18:2(9Z,12Z)/20:0); TG(20:0/18:2(9Z,12Z)/22:0); TG(20:0/18:2(9Z,12Z)/24:0); TG(20:0/18:2(9Z,12Z)/14:1(9Z)); TG(20:0/18:2(9Z,12Z)/16:1(9Z)); TG(20:0/18:2(9Z,12Z)/18:1(11Z)); TG(20:0/18:2(9Z,12Z)/18:1(9Z)); TG(20:0/18:2(9Z,12Z)/20:1(11Z)); TG(20:0/18:2(9Z,12Z)/20:3(5Z,8Z,11Z)); TG(20:0/18:2(9Z,12Z)/22:1(13Z)); TG(20:0/18:2(9Z,12Z)/24:1(15Z)); TG(20:0/18:2(9Z,12Z)/18:2(9Z,12Z)); TG(20:0/18:2(9Z,12Z)/18:3(6Z,9Z,12Z)); TG(20:0/18:2(9Z,12Z)/20:2n6); TG(20:0/18:2(9Z,12Z)/20:3n6); TG(20:0/18:2(9Z,12Z)/20:4(5Z,8Z,11Z,14Z)); TG(20:0/18:2(9Z,12Z)/22:2(13Z,16Z)); TG(20:0/18:2(9Z,12Z)/22:4(7Z,10Z,13Z,16Z)); TG(20:0/18:2(9Z,12Z)/22:5(4Z,7Z,10Z,13Z,16Z)); TG(20:0/18:2(9Z,12Z)/18:3(9Z,12Z,15Z)); TG(20:0/18:2(9Z,12Z)/18:4(6Z,9Z,12Z,15Z)); TG(20:0/18:2(9Z,12Z)/20:4(8Z,11Z,14Z,17Z)); TG(20:0/18:2(9Z,12Z)/20:5(5Z,8Z,11Z,14Z,17Z)); TG(20:0/18:2(9Z,12Z)/22:5(7Z,10Z,13Z,16Z,19Z)); TG(20:0/18:2(9Z,12Z)/22:6(4Z,7Z,10Z,13Z,16Z,19Z)); TG(20:0/18:2(9Z,12Z)/O-18:0); TG(20:0/18:3(6Z,9Z,12Z)/20:0); TG(20:0/18:3(6Z,9Z,12Z)/22:0); TG(20:0/18:3(6Z,9Z,12Z)/24:0); TG(20:0/18:3(6Z,9Z,12Z)/14:1(9Z)); TG(20:0/18:3(6Z,9Z,12Z)/16:1(9Z)); TG(20:0/18:3(6Z,9Z,12Z)/18:1(11Z)); TG(20:0/18:3(6Z,9Z,12Z)/18:1(9Z)); TG(20:0/18:3(6Z,9Z,12Z)/20:1(11Z)); TG(20:0/18:3(6Z,9Z,12Z)/20:3(5Z,8Z,11Z)); TG(20:0/18:3(6Z,9Z,12Z)/22:1(13Z)); TG(20:0/18:3(6Z,9Z,12Z)/24:1(15Z)); TG(20:0/18:3(6Z,9Z,12Z)/18:2(9Z,12Z)); TG(20:0/18:3(6Z,9Z,12Z)/18:3(6Z,9Z,12Z)); TG(20:0/18:3(6Z,9Z,12Z)/20:2n6); TG(20:0/18:3(6Z,9Z,12Z)/20:3n6); TG(20:0/18:3(6Z,9Z,12Z)/20:4(5Z,8Z,11Z,14Z)); TG(20:0/18:3(6Z,9Z,12Z)/22:2(13Z,16Z)); TG(20:0/18:3(6Z,9Z,12Z)/22:4(7Z,10Z,13Z,16Z)); TG(20:0/18:3(6Z,9Z,12Z)/22:5(4Z,7Z,10Z,13Z,16Z)); TG(20:0/18:3(6Z,9Z,12Z)/18:3(9Z,12Z,15Z)); TG(20:0/18:3(6Z,9Z,12Z)/18:4(6Z,9Z,12Z,15Z)); TG(20:0/18:3(6Z,9Z,12Z)/20:4(8Z,11Z,14Z,17Z)); TG(20:0/18:3(6Z,9Z,12Z)/20:5(5Z,8Z,11Z,14Z,17Z)); TG(20:0/18:3(6Z,9Z,12Z)/22:5(7Z,10Z,13Z,16Z,19Z)); TG(20:0/18:3(6Z,9Z,12Z)/22:6(4Z,7Z,10Z,13Z,16Z,19Z)); TG(20:0/18:3(6Z,9Z,12Z)/O-18:0); TG(20:0/20:2n6/20:0); TG(20:0/20:2n6/22:0); TG(20:0/20:2n6/24:0); TG(20:0/20:2n6/14:1(9Z)); TG(20:0/20:2n6/16:1(9Z)); TG(20:0/20:2n6/18:1(11Z)); TG(20:0/20:2n6/18:1(9Z)); TG(20:0/20:2n6/20:1(11Z)); TG(20:0/20:2n6/20:3(5Z,8Z,11Z)); TG(20:0/20:2n6/22:1(13Z)); TG(20:0/20:2n6/24:1(15Z)); TG(20:0/20:2n6/18:2(9Z,12Z)); TG(20:0/20:2n6/18:3(6Z,9Z,12Z)); TG(20:0/20:2n6/20:2n6); TG(20:0/20:2n6/20:3n6); TG(20:0/20:2n6/20:4(5Z,8Z,11Z,14Z)); TG(20:0/20:2n6/22:2(13Z,16Z)); TG(20:0/20:2n6/22:4(7Z,10Z,13Z,16Z)); TG(20:0/20:2n6/22:5(4Z,7Z,10Z,13Z,16Z)); TG(20:0/20:2n6/18:3(9Z,12Z,15Z)); TG(20:0/20:2n6/18:4(6Z,9Z,12Z,15Z)); TG(20:0/20:2n6/20:4(8Z,11Z,14Z,17Z)); TG(20:0/20:2n6/20:5(5Z,8Z,11Z,14Z,17Z)); TG(20:0/20:2n6/22:5(7Z,10Z,13Z,16Z,19Z)); TG(20:0/20:2n6/22:6(4Z,7Z,10Z,13Z,16Z,19Z)); TG(20:0/20:2n6/O-18:0); TG(20:0/20:3n6/20:0); TG(20:0/20:3n6/22:0); TG(20:0/20:3n6/24:0); TG(20:0/20:3n6/14:1(9Z)); TG(20:0/20:3n6/16:1(9Z)); TG(20:0/20:3n6/18:1(11Z)); TG(20:0/20:3n6/18:1(9Z)); TG(20:0/20:3n6/20:1(11Z)); TG(20:0/20:3n6/20:3(5Z,8Z,11Z)); TG(20:0/20:3n6/22:1(13Z)); TG(20:0/20:3n6/24:1(15Z)); TG(20:0/20:3n6/18:2(9Z,12Z)); TG(20:0/20:3n6/18:3(6Z,9Z,12Z)); TG(20:0/20:3n6/20:2n6); TG(20:0/20:3n6/20:3n6); TG(20:0/20:3n6/20:4(5Z,8Z,11Z,14Z)); TG(20:0/20:3n6/22:2(13Z,16Z)); TG(20:0/20:3n6/22:4(7Z,10Z,13Z,16Z)); TG(20:0/20:3n6/22:5(4Z,7Z,10Z,13Z,16Z)); TG(20:0/20:3n6/18:3(9Z,12Z,15Z)); TG(20:0/20:3n6/18:4(6Z,9Z,12Z,15Z)); TG(20:0/20:3n6/20:4(8Z,11Z,14Z,17Z)); TG(20:0/20:3n6/20:5(5Z,8Z,11Z,14Z,17Z)); TG(20:0/20:3n6/22:5(7Z,10Z,13Z,16Z,19Z)); TG(20:0/20:3n6/22:6(4Z,7Z,10Z,13Z,16Z,19Z)); TG(20:0/20:3n6/O-18:0); TG(20:0/20:4(5Z,8Z,11Z,14Z)/20:0); TG(20:0/20:4(5Z,8Z,11Z,14Z)/22:0); TG(20:0/20:4(5Z,8Z,11Z,14Z)/24:0); TG(20:0/20:4(5Z,8Z,11Z,14Z)/14:1(9Z)); TG(20:0/20:4(5Z,8Z,11Z,14Z)/16:1(9Z)); TG(20:0/20:4(5Z,8Z,11Z,14Z)/18:1(11Z)); TG(20:0/20:4(5Z,8Z,11Z,14Z)/18:1(9Z)); TG(20:0/20:4(5Z,8Z,11Z,14Z)/20:1(11Z)); TG(20:0/20:4(5Z,8Z,11Z,14Z)/20:3(5Z,8Z,11Z)); TG(20:0/20:4(5Z,8Z,11Z,14Z)/22:1(13Z)); TG(20:0/20:4(5Z,8Z,11Z,14Z)/24:1(15Z)); TG(20:0/20:4(5Z,8Z,11Z,14Z)/18:2(9Z,12Z)); TG(20:0/20:4(5Z,8Z,11Z,14Z)/18:3(6Z,9Z,12Z)); TG(20:0/20:4(5Z,8Z,11Z,14Z)/20:2n6); TG(20:0/20:4(5Z,8Z,11Z,14Z)/20:3n6); TG(20:0/20:4(5Z,8Z,11Z,14Z)/22:2(13Z,16Z)); TG(20:0/20:4(5Z,8Z,11Z,14Z)/22:4(7Z,10Z,13Z,16Z)); TG(20:0/20:4(5Z,8Z,11Z,14Z)/22:5(4Z,7Z,10Z,13Z,16Z)); TG(20:0/20:4(5Z,8Z,11Z,14Z)/18:3(9Z,12Z,15Z)); TG(20:0/20:4(5Z,8Z,11Z,14Z)/18:4(6Z,9Z,12Z,15Z)); TG(20:0/20:4(5Z,8Z,11Z,14Z)/20:4(8Z,11Z,14Z,17Z)); TG(20:0/20:4(5Z,8Z,11Z,14Z)/20:5(5Z,8Z,11Z,14Z,17Z)); TG(20:0/20:4(5Z,8Z,11Z,14Z)/22:5(7Z,10Z,13Z,16Z,19Z)); TG(20:0/20:4(5Z,8Z,11Z,14Z)/22:6(4Z,7Z,10Z,13Z,16Z,19Z)); TG(20:0/20:4(5Z,8Z,11Z,14Z)/O-18:0); TG(20:0/22:2(13Z,16Z)/20:0); TG(20:0/22:2(13Z,16Z)/22:0); TG(20:0/22:2(13Z,16Z)/24:0); TG(20:0/22:2(13Z,16Z)/14:1(9Z)); TG(20:0/22:2(13Z,16Z)/16:1(9Z)); TG(20:0/22:2(13Z,16Z)/18:1(11Z)); TG(20:0/22:2(13Z,16Z)/18:1(9Z)); TG(20:0/22:2(13Z,16Z)/20:1(11Z)); TG(20:0/22:2(13Z,16Z)/20:3(5Z,8Z,11Z)); TG(20:0/22:2(13Z,16Z)/22:1(13Z)); TG(20:0/22:2(13Z,16Z)/24:1(15Z)); TG(20:0/22:2(13Z,16Z)/18:2(9Z,12Z)); TG(20:0/22:2(13Z,16Z)/18:3(6Z,9Z,12Z)); TG(20:0/22:2(13Z,16Z)/20:2n6); TG(20:0/22:2(13Z,16Z)/20:3n6); TG(20:0/22:2(13Z,16Z)/20:4(5Z,8Z,11Z,14Z)); TG(20:0/22:2(13Z,16Z)/22:2(13Z,16Z)); TG(20:0/22:2(13Z,16Z)/22:4(7Z,10Z,13Z,16Z)); TG(20:0/22:2(13Z,16Z)/22:5(4Z,7Z,10Z,13Z,16Z)); TG(20:0/22:2(13Z,16Z)/18:3(9Z,12Z,15Z)); TG(20:0/22:2(13Z,16Z)/18:4(6Z,9Z,12Z,15Z)); TG(20:0/22:2(13Z,16Z)/20:4(8Z,11Z,14Z,17Z)); TG(20:0/22:2(13Z,16Z)/20:5(5Z,8Z,11Z,14Z,17Z)); TG(20:0/22:2(13Z,16Z)/22:5(7Z,10Z,13Z,16Z,19Z)); TG(20:0/22:2(13Z,16Z)/22:6(4Z,7Z,10Z,13Z,16Z,19Z)); TG(20:0/22:2(13Z,16Z)/O-18:0); TG(20:0/22:4(7Z,10Z,13Z,16Z)/20:0); TG(20:0/22:4(7Z,10Z,13Z,16Z)/22:0); TG(20:0/22:4(7Z,10Z,13Z,16Z)/24:0); TG(20:0/22:4(7Z,10Z,13Z,16Z)/14:1(9Z)); TG(20:0/22:4(7Z,10Z,13Z,16Z)/16:1(9Z)); TG(20:0/22:4(7Z,10Z,13Z,16Z)/18:1(11Z)); TG(20:0/22:4(7Z,10Z,13Z,16Z)/18:1(9Z)); TG(20:0/22:4(7Z,10Z,13Z,16Z)/20:1(11Z)); TG(20:0/22:4(7Z,10Z,13Z,16Z)/20:3(5Z,8Z,11Z)); TG(20:0/22:4(7Z,10Z,13Z,16Z)/22:1(13Z)); TG(20:0/22:4(7Z,10Z,13Z,16Z)/24:1(15Z)); TG(20:0/22:4(7Z,10Z,13Z,16Z)/18:2(9Z,12Z)); TG(20:0/22:4(7Z,10Z,13Z,16Z)/18:3(6Z,9Z,12Z)); TG(20:0/22:4(7Z,10Z,13Z,16Z)/20:2n6); TG(20:0/22:4(7Z,10Z,13Z,16Z)/20:3n6); TG(20:0/22:4(7Z,10Z,13Z,16Z)/20:4(5Z,8Z,11Z,14Z)); TG(20:0/22:4(7Z,10Z,13Z,16Z)/22:2(13Z,16Z)); TG(20:0/22:4(7Z,10Z,13Z,16Z)/22:4(7Z,10Z,13Z,16Z)); TG(20:0/22:4(7Z,10Z,13Z,16Z)/22:5(4Z,7Z,10Z,13Z,16Z)); TG(20:0/22:4(7Z,10Z,13Z,16Z)/18:3(9Z,12Z,15Z)); TG(20:0/22:4(7Z,10Z,13Z,16Z)/18:4(6Z,9Z,12Z,15Z)); TG(20:0/22:4(7Z,10Z,13Z,16Z)/20:4(8Z,11Z,14Z,17Z)); TG(20:0/22:4(7Z,10Z,13Z,16Z)/20:5(5Z,8Z,11Z,14Z,17Z)); TG(20:0/22:4(7Z,10Z,13Z,16Z)/22:5(7Z,10Z,13Z,16Z,19Z)); TG(20:0/22:4(7Z,10Z,13Z,16Z)/22:6(4Z,7Z,10Z,13Z,16Z,19Z)); TG(20:0/22:4(7Z,10Z,13Z,16Z)/O-18:0); TG(20:0/22:5(4Z,7Z,10Z,13Z,16Z)/20:0); TG(20:0/22:5(4Z,7Z,10Z,13Z,16Z)/22:0); TG(20:0/22:5(4Z,7Z,10Z,13Z,16Z)/24:0); TG(20:0/22:5(4Z,7Z,10Z,13Z,16Z)/14:1(9Z)); TG(20:0/22:5(4Z,7Z,10Z,13Z,16Z)/16:1(9Z)); TG(20:0/22:5(4Z,7Z,10Z,13Z,16Z)/18:1(11Z)); TG(20:0/22:5(4Z,7Z,10Z,13Z,16Z)/18:1(9Z)); TG(20:0/22:5(4Z,7Z,10Z,13Z,16Z)/20:1(11Z)); TG(20:0/22:5(4Z,7Z,10Z,13Z,16Z)/20:3(5Z,8Z,11Z)); TG(20:0/22:5(4Z,7Z,10Z,13Z,16Z)/22:1(13Z)); TG(20:0/22:5(4Z,7Z,10Z,13Z,16Z)/24:1(15Z)); TG(20:0/22:5(4Z,7Z,10Z,13Z,16Z)/18:2(9Z,12Z)); TG(20:0/22:5(4Z,7Z,10Z,13Z,16Z)/18:3(6Z,9Z,12Z)); TG(20:0/22:5(4Z,7Z,10Z,13Z,16Z)/20:2n6); TG(20:0/22:5(4Z,7Z,10Z,13Z,16Z)/20:3n6); TG(20:0/22:5(4Z,7Z,10Z,13Z,16Z)/20:4(5Z,8Z,11Z,14Z)); TG(20:0/22:5(4Z,7Z,10Z,13Z,16Z)/22:2(13Z,16Z)); TG(20:0/22:5(4Z,7Z,10Z,13Z,16Z)/22:4(7Z,10Z,13Z,16Z)); TG(20:0/22:5(4Z,7Z,10Z,13Z,16Z)/22:5(4Z,7Z,10Z,13Z,16Z)); TG(20:0/22:5(4Z,7Z,10Z,13Z,16Z)/18:3(9Z,12Z,15Z)); TG(20:0/22:5(4Z,7Z,10Z,13Z,16Z)/18:4(6Z,9Z,12Z,15Z)); TG(20:0/22:5(4Z,7Z,10Z,13Z,16Z)/20:4(8Z,11Z,14Z,17Z)); TG(20:0/22:5(4Z,7Z,10Z,13Z,16Z)/20:5(5Z,8Z,11Z,14Z,17Z)); TG(20:0/22:5(4Z,7Z,10Z,13Z,16Z)/22:5(7Z,10Z,13Z,16Z,19Z)); TG(20:0/22:5(4Z,7Z,10Z,13Z,16Z)/22:6(4Z,7Z,10Z,13Z,16Z,19Z)); TG(20:0/22:5(4Z,7Z,10Z,13Z,16Z)/O-18:0); TG(20:0/18:3(9Z,12Z,15Z)/20:0); TG(20:0/18:3(9Z,12Z,15Z)/22:0); TG(20:0/18:3(9Z,12Z,15Z)/24:0); TG(20:0/18:3(9Z,12Z,15Z)/14:1(9Z)); TG(20:0/18:3(9Z,12Z,15Z)/16:1(9Z)); TG(20:0/18:3(9Z,12Z,15Z)/18:1(11Z)); TG(20:0/18:3(9Z,12Z,15Z)/18:1(9Z)); TG(20:0/18:3(9Z,12Z,15Z)/20:1(11Z)); TG(20:0/18:3(9Z,12Z,15Z)/20:3(5Z,8Z,11Z)); TG(20:0/18:3(9Z,12Z,15Z)/22:1(13Z)); TG(20:0/18:3(9Z,12Z,15Z)/24:1(15Z)); TG(20:0/18:3(9Z,12Z,15Z)/18:2(9Z,12Z)); TG(20:0/18:3(9Z,12Z,15Z)/18:3(6Z,9Z,12Z)); TG(20:0/18:3(9Z,12Z,15Z)/20:2n6); TG(20:0/18:3(9Z,12Z,15Z)/20:3n6); TG(20:0/18:3(9Z,12Z,15Z)/20:4(5Z,8Z,11Z,14Z)); TG(20:0/18:3(9Z,12Z,15Z)/22:2(13Z,16Z)); TG(20:0/18:3(9Z,12Z,15Z)/22:4(7Z,10Z,13Z,16Z)); TG(20:0/18:3(9Z,12Z,15Z)/22:5(4Z,7Z,10Z,13Z,16Z)); TG(20:0/18:3(9Z,12Z,15Z)/18:3(9Z,12Z,15Z)); TG(20:0/18:3(9Z,12Z,15Z)/18:4(6Z,9Z,12Z,15Z)); TG(20:0/18:3(9Z,12Z,15Z)/20:4(8Z,11Z,14Z,17Z)); TG(20:0/18:3(9Z,12Z,15Z)/20:5(5Z,8Z,11Z,14Z,17Z)); TG(20:0/18:3(9Z,12Z,15Z)/22:5(7Z,10Z,13Z,16Z,19Z)); TG(20:0/18:3(9Z,12Z,15Z)/22:6(4Z,7Z,10Z,13Z,16Z,19Z)); TG(20:0/18:3(9Z,12Z,15Z)/O-18:0); TG(20:0/18:4(6Z,9Z,12Z,15Z)/20:0); TG(20:0/18:4(6Z,9Z,12Z,15Z)/22:0); TG(20:0/18:4(6Z,9Z,12Z,15Z)/24:0); TG(20:0/18:4(6Z,9Z,12Z,15Z)/14:1(9Z)); TG(20:0/18:4(6Z,9Z,12Z,15Z)/16:1(9Z)); TG(20:0/18:4(6Z,9Z,12Z,15Z)/18:1(11Z)); TG(20:0/18:4(6Z,9Z,12Z,15Z)/18:1(9Z)); TG(20:0/18:4(6Z,9Z,12Z,15Z)/20:1(11Z)); TG(20:0/18:4(6Z,9Z,12Z,15Z)/20:3(5Z,8Z,11Z)); TG(20:0/18:4(6Z,9Z,12Z,15Z)/22:1(13Z)); TG(20:0/18:4(6Z,9Z,12Z,15Z)/24:1(15Z)); TG(20:0/18:4(6Z,9Z,12Z,15Z)/18:2(9Z,12Z)); TG(20:0/18:4(6Z,9Z,12Z,15Z)/18:3(6Z,9Z,12Z)); TG(20:0/18:4(6Z,9Z,12Z,15Z)/20:2n6); TG(20:0/18:4(6Z,9Z,12Z,15Z)/20:3n6); TG(20:0/18:4(6Z,9Z,12Z,15Z)/20:4(5Z,8Z,11Z,14Z)); TG(20:0/18:4(6Z,9Z,12Z,15Z)/22:2(13Z,16Z)); TG(20:0/18:4(6Z,9Z,12Z,15Z)/22:4(7Z,10Z,13Z,16Z)); TG(20:0/18:4(6Z,9Z,12Z,15Z)/22:5(4Z,7Z,10Z,13Z,16Z)); TG(20:0/18:4(6Z,9Z,12Z,15Z)/18:3(9Z,12Z,15Z)); TG(20:0/18:4(6Z,9Z,12Z,15Z)/18:4(6Z,9Z,12Z,15Z)); TG(20:0/18:4(6Z,9Z,12Z,15Z)/20:4(8Z,11Z,14Z,17Z)); TG(20:0/18:4(6Z,9Z,12Z,15Z)/20:5(5Z,8Z,11Z,14Z,17Z)); TG(20:0/18:4(6Z,9Z,12Z,15Z)/22:5(7Z,10Z,13Z,16Z,19Z)); TG(20:0/18:4(6Z,9Z,12Z,15Z)/22:6(4Z,7Z,10Z,13Z,16Z,19Z)); TG(20:0/18:4(6Z,9Z,12Z,15Z)/O-18:0); TG(20:0/20:4(8Z,11Z,14Z,17Z)/20:0); TG(20:0/20:4(8Z,11Z,14Z,17Z)/22:0); TG(20:0/20:4(8Z,11Z,14Z,17Z)/24:0); TG(20:0/20:4(8Z,11Z,14Z,17Z)/14:1(9Z)); TG(20:0/20:4(8Z,11Z,14Z,17Z)/16:1(9Z)); TG(20:0/20:4(8Z,11Z,14Z,17Z)/18:1(11Z)); TG(20:0/20:4(8Z,11Z,14Z,17Z)/18:1(9Z)); TG(20:0/20:4(8Z,11Z,14Z,17Z)/20:1(11Z)); TG(20:0/20:4(8Z,11Z,14Z,17Z)/20:3(5Z,8Z,11Z)); TG(20:0/20:4(8Z,11Z,14Z,17Z)/22:1(13Z)); TG(20:0/20:4(8Z,11Z,14Z,17Z)/24:1(15Z)); TG(20:0/20:4(8Z,11Z,14Z,17Z)/18:2(9Z,12Z)); TG(20:0/20:4(8Z,11Z,14Z,17Z)/18:3(6Z,9Z,12Z)); TG(20:0/20:4(8Z,11Z,14Z,17Z)/20:2n6); TG(20:0/20:4(8Z,11Z,14Z,17Z)/20:3n6); TG(20:0/20:4(8Z,11Z,14Z,17Z)/20:4(5Z,8Z,11Z,14Z)); TG(20:0/20:4(8Z,11Z,14Z,17Z)/22:2(13Z,16Z)); TG(20:0/20:4(8Z,11Z,14Z,17Z)/22:4(7Z,10Z,13Z,16Z)); TG(20:0/20:4(8Z,11Z,14Z,17Z)/22:5(4Z,7Z,10Z,13Z,16Z)); TG(20:0/20:4(8Z,11Z,14Z,17Z)/18:3(9Z,12Z,15Z)); TG(20:0/20:4(8Z,11Z,14Z,17Z)/18:4(6Z,9Z,12Z,15Z)); TG(20:0/20:4(8Z,11Z,14Z,17Z)/20:4(8Z,11Z,14Z,17Z)); TG(20:0/20:4(8Z,11Z,14Z,17Z)/20:5(5Z,8Z,11Z,14Z,17Z)); TG(20:0/20:4(8Z,11Z,14Z,17Z)/22:5(7Z,10Z,13Z,16Z,19Z)); TG(20:0/20:4(8Z,11Z,14Z,17Z)/22:6(4Z,7Z,10Z,13Z,16Z,19Z)); TG(20:0/20:4(8Z,11Z,14Z,17Z)/O-18:0); TG(20:0/20:5(5Z,8Z,11Z,14Z,17Z)/20:0); TG(20:0/20:5(5Z,8Z,11Z,14Z,17Z)/22:0); TG(20:0/20:5(5Z,8Z,11Z,14Z,17Z)/24:0); TG(20:0/20:5(5Z,8Z,11Z,14Z,17Z)/14:1(9Z)); TG(20:0/20:5(5Z,8Z,11Z,14Z,17Z)/16:1(9Z)); TG(20:0/20:5(5Z,8Z,11Z,14Z,17Z)/18:1(11Z)); TG(20:0/20:5(5Z,8Z,11Z,14Z,17Z)/18:1(9Z)); TG(20:0/20:5(5Z,8Z,11Z,14Z,17Z)/20:1(11Z)); TG(20:0/20:5(5Z,8Z,11Z,14Z,17Z)/20:3(5Z,8Z,11Z)); TG(20:0/20:5(5Z,8Z,11Z,14Z,17Z)/22:1(13Z)); TG(20:0/20:5(5Z,8Z,11Z,14Z,17Z)/24:1(15Z)); TG(20:0/20:5(5Z,8Z,11Z,14Z,17Z)/18:2(9Z,12Z)); TG(20:0/20:5(5Z,8Z,11Z,14Z,17Z)/18:3(6Z,9Z,12Z)); TG(20:0/20:5(5Z,8Z,11Z,14Z,17Z)/20:2n6); TG(20:0/20:5(5Z,8Z,11Z,14Z,17Z)/20:3n6); TG(20:0/20:5(5Z,8Z,11Z,14Z,17Z)/20:4(5Z,8Z,11Z,14Z)); TG(20:0/20:5(5Z,8Z,11Z,14Z,17Z)/22:2(13Z,16Z)); TG(20:0/20:5(5Z,8Z,11Z,14Z,17Z)/22:4(7Z,10Z,13Z,16Z)); TG(20:0/20:5(5Z,8Z,11Z,14Z,17Z)/22:5(4Z,7Z,10Z,13Z,16Z)); TG(20:0/20:5(5Z,8Z,11Z,14Z,17Z)/18:3(9Z,12Z,15Z)); TG(20:0/20:5(5Z,8Z,11Z,14Z,17Z)/18:4(6Z,9Z,12Z,15Z)); TG(20:0/20:5(5Z,8Z,11Z,14Z,17Z)/20:4(8Z,11Z,14Z,17Z)); TG(20:0/20:5(5Z,8Z,11Z,14Z,17Z)/20:5(5Z,8Z,11Z,14Z,17Z)); TG(20:0/20:5(5Z,8Z,11Z,14Z,17Z)/22:5(7Z,10Z,13Z,16Z,19Z)); TG(20:0/20:5(5Z,8Z,11Z,14Z,17Z)/22:6(4Z,7Z,10Z,13Z,16Z,19Z)); TG(20:0/20:5(5Z,8Z,11Z,14Z,17Z)/O-18:0); TG(20:0/22:5(7Z,10Z,13Z,16Z,19Z)/20:0); TG(20:0/22:5(7Z,10Z,13Z,16Z,19Z)/22:0); TG(20:0/22:5(7Z,10Z,13Z,16Z,19Z)/24:0); TG(20:0/22:5(7Z,10Z,13Z,16Z,19Z)/14:1(9Z)); TG(20:0/22:5(7Z,10Z,13Z,16Z,19Z)/16:1(9Z)); TG(20:0/22:5(7Z,10Z,13Z,16Z,19Z)/18:1(11Z)); TG(20:0/22:5(7Z,10Z,13Z,16Z,19Z)/18:1(9Z)); TG(20:0/22:5(7Z,10Z,13Z,16Z,19Z)/20:1(11Z)); TG(20:0/22:5(7Z,10Z,13Z,16Z,19Z)/20:3(5Z,8Z,11Z)); TG(20:0/22:5(7Z,10Z,13Z,16Z,19Z)/22:1(13Z)); TG(20:0/22:5(7Z,10Z,13Z,16Z,19Z)/24:1(15Z)); TG(20:0/22:5(7Z,10Z,13Z,16Z,19Z)/18:2(9Z,12Z)); TG(20:0/22:5(7Z,10Z,13Z,16Z,19Z)/18:3(6Z,9Z,12Z)); TG(20:0/22:5(7Z,10Z,13Z,16Z,19Z)/20:2n6); TG(20:0/22:5(7Z,10Z,13Z,16Z,19Z)/20:3n6); TG(20:0/22:5(7Z,10Z,13Z,16Z,19Z)/20:4(5Z,8Z,11Z,14Z)); TG(20:0/22:5(7Z,10Z,13Z,16Z,19Z)/22:2(13Z,16Z)); TG(20:0/22:5(7Z,10Z,13Z,16Z,19Z)/22:4(7Z,10Z,13Z,16Z)); TG(20:0/22:5(7Z,10Z,13Z,16Z,19Z)/22:5(4Z,7Z,10Z,13Z,16Z)); TG(20:0/22:5(7Z,10Z,13Z,16Z,19Z)/18:3(9Z,12Z,15Z)); TG(20:0/22:5(7Z,10Z,13Z,16Z,19Z)/18:4(6Z,9Z,12Z,15Z)); TG(20:0/22:5(7Z,10Z,13Z,16Z,19Z)/20:4(8Z,11Z,14Z,17Z)); TG(20:0/22:5(7Z,10Z,13Z,16Z,19Z)/20:5(5Z,8Z,11Z,14Z,17Z)); TG(20:0/22:5(7Z,10Z,13Z,16Z,19Z)/22:5(7Z,10Z,13Z,16Z,19Z)); TG(20:0/22:5(7Z,10Z,13Z,16Z,19Z)/22:6(4Z,7Z,10Z,13Z,16Z,19Z)); TG(20:0/22:5(7Z,10Z,13Z,16Z,19Z)/O-18:0); TG(20:0/22:6(4Z,7Z,10Z,13Z,16Z,19Z)/20:0); TG(20:0/22:6(4Z,7Z,10Z,13Z,16Z,19Z)/22:0); TG(20:0/22:6(4Z,7Z,10Z,13Z,16Z,19Z)/24:0); TG(20:0/22:6(4Z,7Z,10Z,13Z,16Z,19Z)/14:1(9Z)); TG(20:0/22:6(4Z,7Z,10Z,13Z,16Z,19Z)/16:1(9Z)); TG(20:0/22:6(4Z,7Z,10Z,13Z,16Z,19Z)/18:1(11Z)); TG(20:0/22:6(4Z,7Z,10Z,13Z,16Z,19Z)/18:1(9Z)); TG(20:0/22:6(4Z,7Z,10Z,13Z,16Z,19Z)/20:1(11Z)); TG(20:0/22:6(4Z,7Z,10Z,13Z,16Z,19Z)/20:3(5Z,8Z,11Z)); TG(20:0/22:6(4Z,7Z,10Z,13Z,16Z,19Z)/22:1(13Z)); TG(20:0/22:6(4Z,7Z,10Z,13Z,16Z,19Z)/24:1(15Z)); TG(20:0/22:6(4Z,7Z,10Z,13Z,16Z,19Z)/18:2(9Z,12Z)); TG(20:0/22:6(4Z,7Z,10Z,13Z,16Z,19Z)/18:3(6Z,9Z,12Z)); TG(20:0/22:6(4Z,7Z,10Z,13Z,16Z,19Z)/20:2n6); TG(20:0/22:6(4Z,7Z,10Z,13Z,16Z,19Z)/20:3n6); TG(20:0/22:6(4Z,7Z,10Z,13Z,16Z,19Z)/20:4(5Z,8Z,11Z,14Z)); TG(20:0/22:6(4Z,7Z,10Z,13Z,16Z,19Z)/22:2(13Z,16Z)); TG(20:0/22:6(4Z,7Z,10Z,13Z,16Z,19Z)/22:4(7Z,10Z,13Z,16Z)); TG(20:0/22:6(4Z,7Z,10Z,13Z,16Z,19Z)/22:5(4Z,7Z,10Z,13Z,16Z)); TG(20:0/22:6(4Z,7Z,10Z,13Z,16Z,19Z)/18:3(9Z,12Z,15Z)); TG(20:0/22:6(4Z,7Z,10Z,13Z,16Z,19Z)/18:4(6Z,9Z,12Z,15Z)); TG(20:0/22:6(4Z,7Z,10Z,13Z,16Z,19Z)/20:4(8Z,11Z,14Z,17Z)); TG(20:0/22:6(4Z,7Z,10Z,13Z,16Z,19Z)/20:5(5Z,8Z,11Z,14Z,17Z)); TG(20:0/22:6(4Z,7Z,10Z,13Z,16Z,19Z)/22:5(7Z,10Z,13Z,16Z,19Z)); TG(20:0/22:6(4Z,7Z,10Z,13Z,16Z,19Z)/22:6(4Z,7Z,10Z,13Z,16Z,19Z)); TG(20:0/22:6(4Z,7Z,10Z,13Z,16Z,19Z)/O-18:0); TG(20:0/O-18:0/20:0); TG(20:0/O-18:0/22:0); TG(20:0/O-18:0/24:0); TG(20:0/O-18:0/14:1(9Z)); TG(20:0/O-18:0/16:1(9Z)); TG(20:0/O-18:0/18:1(11Z)); TG(20:0/O-18:0/18:1(9Z)); TG(20:0/O-18:0/20:1(11Z)); TG(20:0/O-18:0/20:3(5Z,8Z,11Z)); TG(20:0/O-18:0/22:1(13Z)); TG(20:0/O-18:0/24:1(15Z)); TG(20:0/O-18:0/18:2(9Z,12Z)); TG(20:0/O-18:0/18:3(6Z,9Z,12Z)); TG(20:0/O-18:0/20:2n6); TG(20:0/O-18:0/20:3n6); TG(20:0/O-18:0/20:4(5Z,8Z,11Z,14Z)); TG(20:0/O-18:0/22:2(13Z,16Z)); TG(20:0/O-18:0/22:4(7Z,10Z,13Z,16Z)); TG(20:0/O-18:0/22:5(4Z,7Z,10Z,13Z,16Z)); TG(20:0/O-18:0/18:3(9Z,12Z,15Z)); TG(20:0/O-18:0/18:4(6Z,9Z,12Z,15Z)); TG(20:0/O-18:0/20:4(8Z,11Z,14Z,17Z)); TG(20:0/O-18:0/20:5(5Z,8Z,11Z,14Z,17Z)); TG(20:0/O-18:0/22:5(7Z,10Z,13Z,16Z,19Z)); TG(20:0/O-18:0/22:6(4Z,7Z,10Z,13Z,16Z,19Z)); TG(22:0/14:0/22:0); TG(22:0/14:0/24:0); TG(22:0/14:0/14:1(9Z)); TG(22:0/14:0/16:1(9Z)); TG(22:0/14:0/18:1(11Z)); TG(22:0/14:0/18:1(9Z)); TG(22:0/14:0/20:1(11Z)); TG(22:0/14:0/20:3(5Z,8Z,11Z)); TG(22:0/14:0/22:1(13Z)); TG(22:0/14:0/24:1(15Z)); TG(22:0/14:0/18:2(9Z,12Z)); TG(22:0/14:0/18:3(6Z,9Z,12Z)); TG(22:0/14:0/20:2n6); TG(22:0/14:0/20:3n6); TG(22:0/14:0/20:4(5Z,8Z,11Z,14Z)); TG(22:0/14:0/22:2(13Z,16Z)); TG(22:0/14:0/22:4(7Z,10Z,13Z,16Z)); TG(22:0/14:0/22:5(4Z,7Z,10Z,13Z,16Z)); TG(22:0/14:0/18:3(9Z,12Z,15Z)); TG(22:0/14:0/18:4(6Z,9Z,12Z,15Z)); TG(22:0/14:0/20:4(8Z,11Z,14Z,17Z)); TG(22:0/14:0/20:5(5Z,8Z,11Z,14Z,17Z)); TG(22:0/14:0/22:5(7Z,10Z,13Z,16Z,19Z)); TG(22:0/14:0/22:6(4Z,7Z,10Z,13Z,16Z,19Z)); TG(22:0/14:0/O-18:0); TG(22:0/15:0/22:0); TG(22:0/15:0/24:0); TG(22:0/15:0/14:1(9Z)); TG(22:0/15:0/16:1(9Z)); TG(22:0/15:0/18:1(11Z)); TG(22:0/15:0/18:1(9Z)); TG(22:0/15:0/20:1(11Z)); TG(22:0/15:0/20:3(5Z,8Z,11Z)); TG(22:0/15:0/22:1(13Z)); TG(22:0/15:0/24:1(15Z)); TG(22:0/15:0/18:2(9Z,12Z)); TG(22:0/15:0/18:3(6Z,9Z,12Z)); TG(22:0/15:0/20:2n6); TG(22:0/15:0/20:3n6); TG(22:0/15:0/20:4(5Z,8Z,11Z,14Z)); TG(22:0/15:0/22:2(13Z,16Z)); TG(22:0/15:0/22:4(7Z,10Z,13Z,16Z)); TG(22:0/15:0/22:5(4Z,7Z,10Z,13Z,16Z)); TG(22:0/15:0/18:3(9Z,12Z,15Z)); TG(22:0/15:0/18:4(6Z,9Z,12Z,15Z)); TG(22:0/15:0/20:4(8Z,11Z,14Z,17Z)); TG(22:0/15:0/20:5(5Z,8Z,11Z,14Z,17Z)); TG(22:0/15:0/22:5(7Z,10Z,13Z,16Z,19Z)); TG(22:0/15:0/22:6(4Z,7Z,10Z,13Z,16Z,19Z)); TG(22:0/15:0/O-18:0); TG(22:0/16:0/22:0); TG(22:0/16:0/24:0); TG(22:0/16:0/14:1(9Z)); TG(22:0/16:0/16:1(9Z)); TG(22:0/16:0/18:1(11Z)); TG(22:0/16:0/18:1(9Z)); TG(22:0/16:0/20:1(11Z)); TG(22:0/16:0/20:3(5Z,8Z,11Z)); TG(22:0/16:0/22:1(13Z)); TG(22:0/16:0/24:1(15Z)); TG(22:0/16:0/18:2(9Z,12Z)); TG(22:0/16:0/18:3(6Z,9Z,12Z)); TG(22:0/16:0/20:2n6); TG(22:0/16:0/20:3n6); TG(22:0/16:0/20:4(5Z,8Z,11Z,14Z)); TG(22:0/16:0/22:2(13Z,16Z)); TG(22:0/16:0/22:4(7Z,10Z,13Z,16Z)); TG(22:0/16:0/22:5(4Z,7Z,10Z,13Z,16Z)); TG(22:0/16:0/18:3(9Z,12Z,15Z)); TG(22:0/16:0/18:4(6Z,9Z,12Z,15Z)); TG(22:0/16:0/20:4(8Z,11Z,14Z,17Z)); TG(22:0/16:0/20:5(5Z,8Z,11Z,14Z,17Z)); TG(22:0/16:0/22:5(7Z,10Z,13Z,16Z,19Z)); TG(22:0/16:0/22:6(4Z,7Z,10Z,13Z,16Z,19Z)); TG(22:0/16:0/O-18:0); TG(22:0/18:0/22:0); TG(22:0/18:0/24:0); TG(22:0/18:0/14:1(9Z)); TG(22:0/18:0/16:1(9Z)); TG(22:0/18:0/18:1(11Z)); TG(22:0/18:0/18:1(9Z)); TG(22:0/18:0/20:1(11Z)); TG(22:0/18:0/20:3(5Z,8Z,11Z)); TG(22:0/18:0/22:1(13Z)); TG(22:0/18:0/24:1(15Z)); TG(22:0/18:0/18:2(9Z,12Z)); TG(22:0/18:0/18:3(6Z,9Z,12Z)); TG(22:0/18:0/20:2n6); TG(22:0/18:0/20:3n6); TG(22:0/18:0/20:4(5Z,8Z,11Z,14Z)); TG(22:0/18:0/22:2(13Z,16Z)); TG(22:0/18:0/22:4(7Z,10Z,13Z,16Z))